Gut microbiome atlas model msp_0464: Vitamin B6 metabolism
Organism: [Eubacterium] ramulus 2 (metagenomic species pangenome msp_0464)
8 reactions.
The model file names no subsystems; reactions are grouped by the subsystem or pathway that their identifiers have in BiGG, VMH, KEGG or MetaCyc, so a group may be only a fragment of its pathway.

- ATP + Pyridoxal → ADP + Pyridoxal phosphate in the cytosol. ATP:pyridoxal 5'-phosphotransferase (EC 2.7.1.35), no gene assigned.
- NADPH + H+ + Pyridoxal → NADP + Pyridoxol in the cytosol. Pyridoxine:NADP+ 4-oxidoreductase (EC 1.1.1.65), no gene assigned.
- ATP + Pyridoxol → ADP + Pyridoxine phosphate in the cytosol. ATP:pyridoxal 5'-phosphotransferase (EC 2.7.1.35), no gene assigned.
- ATP + PM → ADP + Pyridoxamine phosphate in the cytosol. ATP:pyridoxal 5'-phosphotransferase (EC 2.7.1.35), no gene assigned.
- 2-Oxoglutarate + 4-(Phosphonooxy)-threonine ⇌ L-Glutamate + 2-Oxo-3-hydroxy-4-phosphobutanoate in the cytosol. O-Phospho-4-hydroxy-L-threonine:2-oxoglutarate aminotransferase (EC 2.6.1.52), no gene assigned.
- H2O + 4-(Phosphonooxy)-threonine → Phosphate + H+ + 4-Hydroxy-L-threonine in the cytosol. O-Phospho-4-hydroxy-L-threonine phospho-lyase (adding water) (EC 4.2.3.1), no gene assigned.
- NAD + 4-(Phosphonooxy)-threonine ⇌ NADH + H+ + 2-Amino-3-oxo-4-phosphonooxybutyrate in the cytosol. NAD-dependent threonine 4-phosphate dehydrogenase (EC 1.1.1.262), no gene assigned.
- H+ + 2-Amino-3-oxo-4-phosphonooxybutyrate → CO2 + 3-Amino-2-oxopropyl phosphate in the cytosol. rxn05116, no gene assigned.